Pathway: Biosynthesis of amino acids - Pseudomonas putida H8234
KEGG pathway pput01230
Organism: Pseudomonas putida H8234 (Prokaryotes > Bacteria > other Gammaproteobacteria > Pseudomonas)
Projected from a reference pathway through KEGG orthologs, so not all of it need apply to this organism.
Class: Pathway map

This map presents a modular architecture of the biosynthesis pathways of twenty amino acids, which may be viewed as consisting of the core part and its extensions. The core part is the KEGG module for conversion of three-carbon compounds from glyceraldehyde-3P to pyruvate, together with the pathways around serine and glycine. This KEGG module is the most conserved one in the KEGG MODULE database and is found in almost all the completely sequenced genomes. The extensions are the pathways containing the reaction modules RM001, RM033, RM032, and RM002 for biosynthesis of branched-chain amino acids (left) and basic amino acids (bottom), and the pathways for biosynthesis of histidine and aromatic amino acids (top right). It is interesting to note that the so-called essential amino acids that cannot be synthesized in human and other organisms generally appear in these extensions. Furthermore, the bottom extension of basic amino acids appears to be most divergent containing multiple pathways for lysine biosynthesis and multiple gene sets for arginine biosynthesis.

Valine/isoleucine biosynthesis, pyruvate => valine / 2-oxobutanoate => isoleucine (module M00019, complete in this genome):
1) Pyruvate => (S)-2-Acetolactate. (S)-2-Acetolactate + CO2 <=> 2 Pyruvate (R00226, EC 2.2.1.6). Catalysed by acetolactate synthase I/II/III large subunit: L483_13955, L483_19510, L483_24185, L483_25635, L483_26485, L483_27950; acetolactate synthase I/III small subunit: L483_27945.
2) (S)-2-Acetolactate <=> 3-Hydroxy-3-methyl-2-oxobutanoic acid (R05071, EC 1.1.1.86). Catalysed by ketol-acid reductoisomerase: L483_27940.
3) 3-Hydroxy-3-methyl-2-oxobutanoic acid => (R)-2,3-Dihydroxy-3-methylbutanoate. (R)-2,3-Dihydroxy-3-methylbutanoate + NADP+ <=> 3-Hydroxy-3-methyl-2-oxobutanoic acid + NADPH + H+ (R04440, EC 1.1.1.86). Catalysed by ketol-acid reductoisomerase: L483_27940.
* Alternative to steps 2-3: (S)-2-Acetolactate => (R)-2,3-Dihydroxy-3-methylbutanoate. (R)-2,3-Dihydroxy-3-methylbutanoate + NADP+ <=> (S)-2-Acetolactate + NADPH + H+ (R04439, EC 1.1.1.86). Catalysed by ketol-acid reductoisomerase: L483_27940.
4) (R)-2,3-Dihydroxy-3-methylbutanoate => 3-Methyl-2-oxobutanoic acid. (R)-2,3-Dihydroxy-3-methylbutanoate <=> 3-Methyl-2-oxobutanoic acid + H2O (R04441, EC 4.2.1.9). Catalysed by dihydroxy-acid dehydratase: L483_30780.
5) 3-Methyl-2-oxobutanoic acid <=> L-Valine. L-Valine + 2-Oxoglutarate <=> 3-Methyl-2-oxobutanoic acid + L-Glutamate (R01214, EC 2.6.1.42). Catalysed by branched-chain amino acid aminotransferase: L483_18420.
6) New starting compound: 2-Oxobutanoate => (S)-2-Aceto-2-hydroxybutanoate. Pyruvate + 2-Oxobutanoate <=> (S)-2-Aceto-2-hydroxybutanoate + CO2 (R08648, EC 2.2.1.6). Catalysed by acetolactate synthase I/II/III large subunit: L483_13955, L483_19510, L483_24185, L483_25635, L483_26485, L483_27950; acetolactate synthase I/III small subunit: L483_27945.
7) (S)-2-Aceto-2-hydroxybutanoate <=> (R)-3-Hydroxy-3-methyl-2-oxopentanoate (R05069, EC 1.1.1.86). Catalysed by ketol-acid reductoisomerase: L483_27940.
8) (R)-3-Hydroxy-3-methyl-2-oxopentanoate => (R)-2,3-Dihydroxy-3-methylpentanoate. (R)-2,3-Dihydroxy-3-methylpentanoate + NADP+ <=> (R)-3-Hydroxy-3-methyl-2-oxopentanoate + NADPH + H+ (R05068, EC 1.1.1.86). Catalysed by ketol-acid reductoisomerase: L483_27940.
9) (R)-2,3-Dihydroxy-3-methylpentanoate => (S)-3-Methyl-2-oxopentanoic acid. (R)-2,3-Dihydroxy-3-methylpentanoate <=> (S)-3-Methyl-2-oxopentanoic acid + H2O (R05070, EC 4.2.1.9). Catalysed by dihydroxy-acid dehydratase: L483_30780.
10) (S)-3-Methyl-2-oxopentanoic acid <=> L-Isoleucine. L-Isoleucine + 2-Oxoglutarate <=> (S)-3-Methyl-2-oxopentanoic acid + L-Glutamate (R02199, EC 2.6.1.42). Catalysed by branched-chain amino acid aminotransferase: L483_18420.

Lysine biosynthesis, succinyl-DAP pathway, aspartate => lysine (module M00016, complete in this genome):
1) L-Aspartate => 4-Phospho-L-aspartate. ATP + L-Aspartate <=> ADP + 4-Phospho-L-aspartate (R00480, EC 2.7.2.4). Catalysed by aspartate kinase: L483_24440.
2) 4-Phospho-L-aspartate => L-Aspartate 4-semialdehyde. L-Aspartate 4-semialdehyde + Orthophosphate + NADP+ <=> 4-Phospho-L-aspartate + NADPH + H+ (R02291, EC 1.2.1.11). Catalysed by aspartate-semialdehyde dehydrogenase: L483_07265.
3) L-Aspartate 4-semialdehyde => (2S,4S)-4-Hydroxy-2,3,4,5-tetrahydrodipicolinate. L-Aspartate 4-semialdehyde + Pyruvate <=> (2S,4S)-4-Hydroxy-2,3,4,5-tetrahydrodipicolinate + H2O (R10147, EC 4.3.3.7). Catalysed by 4-hydroxy-tetrahydrodipicolinate synthase: L483_07510, L483_10570, L483_25235.
4) (2S,4S)-4-Hydroxy-2,3,4,5-tetrahydrodipicolinate => 2,3,4,5-Tetrahydrodipicolinate. 2,3,4,5-Tetrahydrodipicolinate + NAD+ + H2O <=> (2S,4S)-4-Hydroxy-2,3,4,5-tetrahydrodipicolinate + NADH + H+ (R04198, EC 1.17.1.8). Catalysed by 4-hydroxy-tetrahydrodipicolinate reductase: L483_28195. Alternatively: 2,3,4,5-Tetrahydrodipicolinate + NADP+ + H2O <=> (2S,4S)-4-Hydroxy-2,3,4,5-tetrahydrodipicolinate + NADPH + H+ (R04199, EC 1.17.1.8). Catalysed by 4-hydroxy-tetrahydrodipicolinate reductase: L483_28195.
5) 2,3,4,5-Tetrahydrodipicolinate => N-Succinyl-2-L-amino-6-oxoheptanedioate. Succinyl-CoA + 2,3,4,5-Tetrahydrodipicolinate + H2O <=> CoA + N-Succinyl-2-L-amino-6-oxoheptanedioate (R04365, EC 2.3.1.117). Catalysed by 2,3,4,5-tetrahydropyridine-2,6-dicarboxylate N-succinyltransferase: L483_05505.
6) N-Succinyl-2-L-amino-6-oxoheptanedioate => N-Succinyl-LL-2,6-diaminoheptanedioate. N-Succinyl-LL-2,6-diaminoheptanedioate + 2-Oxoglutarate <=> N-Succinyl-2-L-amino-6-oxoheptanedioate + L-Glutamate (R04475, EC 2.6.1.17). Catalysed by acetylornithine/N-succinyldiaminopimelate aminotransferase: argD (L483_01900); N-succinyldiaminopimelate aminotransferase: L483_05525.
7) N-Succinyl-LL-2,6-diaminoheptanedioate => LL-2,6-Diaminoheptanedioate. N-Succinyl-LL-2,6-diaminoheptanedioate + H2O <=> Succinate + LL-2,6-Diaminoheptanedioate (R02734, EC 3.5.1.18). Catalysed by succinyl-diaminopimelate desuccinylase: L483_05480.
8) LL-2,6-Diaminoheptanedioate <=> meso-2,6-Diaminoheptanedioate (R02735, EC 5.1.1.7). Catalysed by diaminopimelate epimerase: dapF (L483_31320).
9) meso-2,6-Diaminoheptanedioate => L-Lysine. meso-2,6-Diaminoheptanedioate <=> L-Lysine + CO2 (R00451, EC 4.1.1.20). Catalysed by diaminopimelate decarboxylase: L483_07630, L483_31315.

Histidine biosynthesis, PRPP => histidine (module M00026, complete in this genome):
1) 5-Phospho-alpha-D-ribose 1-diphosphate => 1-(5-Phospho-D-ribosyl)-ATP. 1-(5-Phospho-D-ribosyl)-ATP + Diphosphate <=> ATP + 5-Phospho-alpha-D-ribose 1-diphosphate (R01071, EC 2.4.2.17). Catalysed by ATP phosphoribosyltransferase: hisG (L483_04700); ATP phosphoribosyltransferase regulatory subunit: hisZ (L483_29600).
2) 1-(5-Phospho-D-ribosyl)-ATP => Phosphoribosyl-AMP. 1-(5-Phospho-D-ribosyl)-ATP + H2O <=> Phosphoribosyl-AMP + Diphosphate (R04035, EC 3.6.1.31). Catalysed by phosphoribosyl-ATP pyrophosphohydrolase: L483_30230.
3) Phosphoribosyl-AMP => 5-(5-Phospho-D-ribosylaminoformimino)-1-(5-phosphoribosyl)-imidazole-4-carboxamide. Phosphoribosyl-AMP + H2O <=> 5-(5-Phospho-D-ribosylaminoformimino)-1-(5-phosphoribosyl)-imidazole-4-carboxamide (R04037, EC 3.5.4.19). Catalysed by phosphoribosyl-AMP cyclohydrolase: hisI (L483_30225).
4) 5-(5-Phospho-D-ribosylaminoformimino)-1-(5-phosphoribosyl)-imidazole-4-carboxamide <=> N-(5'-Phospho-D-1'-ribulosylformimino)-5-amino-1-(5''-phospho-D-ribosyl)-4-imidazolecarboxamide (R04640, EC 5.3.1.16). Catalysed by phosphoribosylformimino-5-aminoimidazole carboxamide ribotide isomerase: L483_01490.
5) N-(5'-Phospho-D-1'-ribulosylformimino)-5-amino-1-(5''-phospho-D-ribosyl)-4-imidazolecarboxamide => D-erythro-1-(Imidazol-4-yl)glycerol 3-phosphate. N-(5'-Phospho-D-1'-ribulosylformimino)-5-amino-1-(5''-phospho-D-ribosyl)-4-imidazolecarboxamide + L-Glutamine <=> D-erythro-1-(Imidazol-4-yl)glycerol 3-phosphate + 1-(5'-Phosphoribosyl)-5-amino-4-imidazolecarboxamide + L-Glutamate (R04558, EC 4.3.2.10). Catalysed by imidazole glycerol-phosphate synthase subunit HisF: L483_01495; imidazole glycerol-phosphate synthase subunit HisH: hisH (L483_01480).
6) D-erythro-1-(Imidazol-4-yl)glycerol 3-phosphate => 3-(Imidazol-4-yl)-2-oxopropyl phosphate. D-erythro-1-(Imidazol-4-yl)glycerol 3-phosphate <=> 3-(Imidazol-4-yl)-2-oxopropyl phosphate + H2O (R03457, EC 4.2.1.19). Catalysed by imidazoleglycerol-phosphate dehydratase: hisB (L483_01475).
7) 3-(Imidazol-4-yl)-2-oxopropyl phosphate => L-Histidinol phosphate. L-Histidinol phosphate + 2-Oxoglutarate <=> 3-(Imidazol-4-yl)-2-oxopropyl phosphate + L-Glutamate (R03243, EC 2.6.1.9). Catalysed by histidinol-phosphate aminotransferase: L483_04710, L483_23420.
8) L-Histidinol phosphate => L-Histidinol. L-Histidinol phosphate + H2O <=> L-Histidinol + Orthophosphate (R03013, EC 3.1.3.15). Catalysed by histidinol-phosphatase: L483_17680; histidinol-phosphatase: L483_06135, L483_30870.
9) L-Histidinol => L-Histidinal. L-Histidinol + NAD+ <=> L-Histidinal + NADH + H+ (R03012, EC 1.1.1.23). Catalysed by histidinol dehydrogenase: L483_04705.
10) L-Histidinal => L-Histidine. L-Histidinal + H2O + NAD+ <=> L-Histidine + NADH + H+ (R01163, EC 1.1.1.23). Catalysed by histidinol dehydrogenase: L483_04705.

Shikimate pathway, phosphoenolpyruvate + erythrose-4P => chorismate (module M00022, complete in this genome):
1) Phosphoenolpyruvate + D-Erythrose 4-phosphate => 2-Dehydro-3-deoxy-D-arabino-heptonate 7-phosphate. Phosphoenolpyruvate + D-Erythrose 4-phosphate + H2O <=> 2-Dehydro-3-deoxy-D-arabino-heptonate 7-phosphate + Orthophosphate (R01826, EC 2.5.1.54). Catalysed by 3-deoxy-7-phosphoheptulonate synthase: L483_06845, L483_09380, L483_18000.
2) 2-Dehydro-3-deoxy-D-arabino-heptonate 7-phosphate => 3-Dehydroquinate. 2-Dehydro-3-deoxy-D-arabino-heptonate 7-phosphate <=> 3-Dehydroquinate + Orthophosphate (R03083, EC 4.2.3.4). Catalysed by 3-dehydroquinate synthase: L483_30535.
3) 3-Dehydroquinate => 3-Dehydroshikimate. 3-Dehydroquinate <=> 3-Dehydroshikimate + H2O (R03084, EC 4.2.1.10). Catalysed by 3-dehydroquinate dehydratase II: L483_02930, L483_09775, L483_14380.
4) 3-Dehydroshikimate => Shikimate. Shikimate + NADP+ <=> 3-Dehydroshikimate + NADPH + H+ (R02413, EC 1.1.1.25). Catalysed by shikimate dehydrogenase: aroE (L483_00015), aroE (L483_10380), L483_19715.
5) Shikimate => Shikimate 3-phosphate. ATP + Shikimate <=> ADP + Shikimate 3-phosphate (R02412, EC 2.7.1.71). Catalysed by shikimate kinase: aroK (L483_30540).
6) Shikimate 3-phosphate => 5-O-(1-Carboxyvinyl)-3-phosphoshikimate. Phosphoenolpyruvate + Shikimate 3-phosphate <=> Orthophosphate + 5-O-(1-Carboxyvinyl)-3-phosphoshikimate (R03460, EC 2.5.1.19). Catalysed by cyclohexadieny/prephenate dehydrogenase / 3-phosphoshikimate 1-carboxyvinyltransferase: L483_06375.
7) 5-O-(1-Carboxyvinyl)-3-phosphoshikimate => Chorismate. 5-O-(1-Carboxyvinyl)-3-phosphoshikimate <=> Chorismate + Orthophosphate (R01714, EC 4.2.3.5). Catalysed by chorismate synthase: L483_06680.

Tryptophan biosynthesis, chorismate => tryptophan (module M00023, complete in this genome):
1) Chorismate => Anthranilate. Chorismate + Ammonia <=> Anthranilate + Pyruvate + H2O (R00985, EC 4.1.3.27). Catalysed by anthranilate synthase component I: L483_02125; anthranilate synthase component II: L483_02135. Alternatively: Chorismate + L-Glutamine <=> Anthranilate + Pyruvate + L-Glutamate (R00986, EC 4.1.3.27). Catalysed by anthranilate synthase component I: L483_02125; anthranilate synthase component II: L483_02135.
2) Anthranilate => N-(5-Phospho-D-ribosyl)anthranilate. N-(5-Phospho-D-ribosyl)anthranilate + Diphosphate <=> Anthranilate + 5-Phospho-alpha-D-ribose 1-diphosphate (R01073, EC 2.4.2.18). Catalysed by anthranilate phosphoribosyltransferase: trpD (L483_02140).
3) N-(5-Phospho-D-ribosyl)anthranilate <=> 1-(2-Carboxyphenylamino)-1-deoxy-D-ribulose 5-phosphate (R03509, EC 5.3.1.24). Catalysed by phosphoribosylanthranilate isomerase: L483_07295.
4) 1-(2-Carboxyphenylamino)-1-deoxy-D-ribulose 5-phosphate => Indoleglycerol phosphate. 1-(2-Carboxyphenylamino)-1-deoxy-D-ribulose 5-phosphate <=> Indoleglycerol phosphate + CO2 + H2O (R03508, EC 4.1.1.48). Catalysed by indole-3-glycerol phosphate synthase: trpC (L483_02145).
5) Indoleglycerol phosphate => L-Tryptophan. L-Serine + Indoleglycerol phosphate <=> L-Tryptophan + D-Glyceraldehyde 3-phosphate + H2O (R02722, EC 4.2.1.20). Catalysed by tryptophan synthase alpha chain: trpA (L483_00050); tryptophan synthase beta chain: L483_00055.

Ornithine biosynthesis, glutamate => ornithine (module M00028, complete in this genome):
1) L-Glutamate => N-Acetyl-L-glutamate. Acetyl-CoA + L-Glutamate <=> CoA + N-Acetyl-L-glutamate (R00259, EC 2.3.1.1). Catalysed by glutamate N-acetyltransferase / amino-acid N-acetyltransferase: argJ (L483_26925); amino-acid N-acetyltransferase: L483_31095.
2) N-Acetyl-L-glutamate => N-Acetyl-L-glutamate 5-phosphate. ATP + N-Acetyl-L-glutamate <=> ADP + N-Acetyl-L-glutamate 5-phosphate (R02649, EC 2.7.2.8). Catalysed by acetylglutamate kinase: L483_31595.
3) N-Acetyl-L-glutamate 5-phosphate => N-Acetyl-L-glutamate 5-semialdehyde. N-Acetyl-L-glutamate 5-semialdehyde + Orthophosphate + NADP+ <=> N-Acetyl-L-glutamate 5-phosphate + NADPH + H+ (R03443, EC 1.2.1.38). Catalysed by N-acetyl-gamma-glutamyl-phosphate reductase: argC (L483_02195), L483_19035.
4) N-Acetyl-L-glutamate 5-semialdehyde => N-Acetylornithine. N-Acetylornithine + 2-Oxoglutarate <=> N-Acetyl-L-glutamate 5-semialdehyde + L-Glutamate (R02283, EC 2.6.1.11). Catalysed by acetylornithine/N-succinyldiaminopimelate aminotransferase: argD.
5) N-Acetylornithine => L-Ornithine. N-Acetylornithine + H2O <=> Acetate + L-Ornithine (R00669, EC 3.5.1.16). Catalysed by acetylornithine deacetylase: L483_18700, L483_31100. Alternatively: N-Acetylornithine + L-Glutamate <=> L-Ornithine + N-Acetyl-L-glutamate (R02282, EC 2.3.1.35). Catalysed by glutamate N-acetyltransferase / amino-acid N-acetyltransferase: argJ.

Glycolysis, core module involving three-carbon compounds (module M00002, complete in this genome):
1) Glycerone phosphate <=> D-Glyceraldehyde 3-phosphate. D-Glyceraldehyde 3-phosphate <=> Glycerone phosphate (R01015, EC 5.3.1.1). Catalysed by triosephosphate isomerase (TIM): L483_28145.
2) D-Glyceraldehyde 3-phosphate <=> 3-Phospho-D-glyceroyl phosphate. D-Glyceraldehyde 3-phosphate + Orthophosphate + NAD+ <=> 3-Phospho-D-glyceroyl phosphate + NADH + H+ (R01061, EC 1.2.1.12). Catalysed by glyceraldehyde 3-phosphate dehydrogenase (phosphorylating): gapA (L483_04895), L483_07990.
3) 3-Phospho-D-glyceroyl phosphate <=> 3-Phospho-D-glycerate. ATP + 3-Phospho-D-glycerate <=> ADP + 3-Phospho-D-glyceroyl phosphate (R01512, EC 2.7.2.3). Catalysed by phosphoglycerate kinase: L483_29965.
4) 3-Phospho-D-glycerate <=> 2-Phospho-D-glycerate. 2-Phospho-D-glycerate <=> 3-Phospho-D-glycerate (R01518, EC 5.4.2.12). Catalysed by 2,3-bisphosphoglycerate-independent phosphoglycerate mutase: L483_30425.
5) 2-Phospho-D-glycerate <=> Phosphoenolpyruvate. 2-Phospho-D-glycerate <=> Phosphoenolpyruvate + H2O (R00658, EC 4.2.1.11). Catalysed by enolase 1/2/3: eno (L483_05640).
6) Phosphoenolpyruvate => Pyruvate. ATP + Pyruvate <=> ADP + Phosphoenolpyruvate (R00200, EC 2.7.1.40). Catalysed by pyruvate kinase: L483_23820, L483_26655.

Threonine biosynthesis, aspartate => homoserine => threonine (module M00018, complete in this genome):
1) L-Aspartate => 4-Phospho-L-aspartate. Reaction R00480 (L483_24440), as in step 1 of module M00016.
2) 4-Phospho-L-aspartate => L-Aspartate 4-semialdehyde. Reaction R02291 (L483_07265), as in step 2 of module M00016.
3) L-Aspartate 4-semialdehyde => L-Homoserine. L-Homoserine + NAD+ <=> L-Aspartate 4-semialdehyde + NADH + H+ (R01773, EC 1.1.1.3). Catalysed by homoserine dehydrogenase: L483_05230. Alternatively: L-Homoserine + NADP+ <=> L-Aspartate 4-semialdehyde + NADPH + H+ (R01775, EC 1.1.1.3). Catalysed by homoserine dehydrogenase: L483_05230.
4) L-Homoserine => O-Phospho-L-homoserine. ATP + L-Homoserine <=> ADP + O-Phospho-L-homoserine (R01771, EC 2.7.1.39). Catalysed by homoserine kinase type II: L483_00245.
5) O-Phospho-L-homoserine => L-Threonine. O-Phospho-L-homoserine + H2O <=> L-Threonine + Orthophosphate (R01466, EC 4.2.3.1). Catalysed by threonine synthase: L483_05235.

Pentose phosphate pathway, non-oxidative phase, fructose-6P => ribose-5P (module M00007, complete in this genome):
1) D-Fructose 6-phosphate + D-Glyceraldehyde 3-phosphate <=> D-Erythrose 4-phosphate + D-Xylulose 5-phosphate (R01067, EC 2.2.1.1). Catalysed by transketolase: L483_29975.
2) D-Erythrose 4-phosphate + D-Fructose 6-phosphate <=> Sedoheptulose 7-phosphate + D-Glyceraldehyde 3-phosphate. Sedoheptulose 7-phosphate + D-Glyceraldehyde 3-phosphate <=> D-Erythrose 4-phosphate + D-Fructose 6-phosphate (R08575, EC 2.2.1.2). Catalysed by transaldolase: L483_08085.
3) Sedoheptulose 7-phosphate + D-Glyceraldehyde 3-phosphate <=> D-Ribose 5-phosphate + D-Xylulose 5-phosphate (R01641, EC 2.2.1.1). Catalysed by transketolase: L483_29975.
4) D-Xylulose 5-phosphate <=> D-Ribulose 5-phosphate. D-Ribulose 5-phosphate <=> D-Xylulose 5-phosphate (R01529, EC 5.1.3.1). Catalysed by ribulose-phosphate 3-epimerase: L483_02115.
5) D-Ribulose 5-phosphate <=> D-Ribose 5-phosphate. D-Ribose 5-phosphate <=> D-Ribulose 5-phosphate (R01056, EC 5.3.1.6). Catalysed by ribose 5-phosphate isomerase A: L483_30885.

Serine biosynthesis, glycerate-3P => serine (module M00020, complete in this genome):
1) 3-Phospho-D-glycerate <=> 3-Phosphonooxypyruvate. 3-Phospho-D-glycerate + NAD+ <=> 3-Phosphonooxypyruvate + NADH + H+ (R01513, EC 1.1.1.95). Catalysed by D-3-phosphoglycerate dehydrogenase / 2-oxoglutarate reductase: L483_20000, L483_30910.
2) 3-Phosphonooxypyruvate <=> O-Phospho-L-serine. O-Phospho-L-serine + 2-Oxoglutarate <=> 3-Phosphonooxypyruvate + L-Glutamate (R04173, EC 2.6.1.52). Catalysed by phosphoserine aminotransferase: L483_06365.
3) O-Phospho-L-serine => L-Serine. O-Phospho-L-serine + H2O <=> L-Serine + Orthophosphate (R00582, EC 3.1.3.3). Catalysed by phosphoserine phosphatase: L483_29695.

Phenylalanine biosynthesis, chorismate => phenylpyruvate => phenylalanine (module M00024, complete in this genome):
1) Chorismate <=> Prephenate (R01715, EC 5.4.99.5). Catalysed by chorismate mutase / prephenate dehydratase: L483_06370.
2) Prephenate => Phenylpyruvate. Prephenate <=> Phenylpyruvate + H2O + CO2 (R01373, EC 4.2.1.51). Catalysed by chorismate mutase / prephenate dehydratase: L483_06370.
3) Phenylpyruvate => L-Phenylalanine. L-Phenylalanine + 2-Oxoglutarate <=> Phenylpyruvate + L-Glutamate (R00694, EC 2.6.1.1, 2.6.1.57, 2.6.1.9). Catalysed by aspartate aminotransferase: L483_19525; histidinol-phosphate aminotransferase: L483_04710, L483_23420; aromatic-amino-acid transaminase: L483_07160, L483_18815.

Tyrosine biosynthesis, chorismate => arogenate => tyrosine (module M00040, complete in this genome):
1) Chorismate => Prephenate. Reaction R01715 (L483_06370), as in step 1 of module M00024.
2) Prephenate => L-Arogenate. Oxaloacetate + L-Arogenate <=> L-Aspartate + Prephenate (R01731, EC 2.6.1.57). Catalysed by aromatic-amino-acid transaminase: L483_07160, L483_18815.
3) L-Arogenate => L-Tyrosine. L-Arogenate + NAD+ <=> L-Tyrosine + CO2 + NADH + H+ (R00732, EC 1.3.1.43). Catalysed by cyclohexadieny/prephenate dehydrogenase / 3-phosphoshikimate 1-carboxyvinyltransferase: L483_06375.

Citrate cycle, first carbon oxidation, oxaloacetate => 2-oxoglutarate (module M00010, complete in this genome):
1) Oxaloacetate + Acetyl-CoA => Citrate. Citrate + CoA <=> Acetyl-CoA + H2O + Oxaloacetate (R00351, EC 2.3.3.1, 2.3.3.5). Catalysed by citrate synthase: gltA (L483_23305); 2-methylcitrate synthase: L483_09435.
2) Citrate => Isocitrate. Citrate <=> cis-Aconitate + H2O (R01325, EC 4.2.1.3). Catalysed by aconitate hydratase 2 / 2-methylisocitrate dehydratase: L483_09455; aconitate hydratase A / 2-methylisocitrate dehydratase: L483_07805. Then: Isocitrate <=> cis-Aconitate + H2O (R01900, EC 4.2.1.3). Catalysed by aconitate hydratase 2 / 2-methylisocitrate dehydratase: L483_09455; aconitate hydratase A / 2-methylisocitrate dehydratase: L483_07805. Alternatively: Citrate <=> Isocitrate (R01324, EC 4.2.1.3). Catalysed by aconitate hydratase 2 / 2-methylisocitrate dehydratase: L483_09455; aconitate hydratase A / 2-methylisocitrate dehydratase: L483_07805.
3) Isocitrate => 2-Oxoglutarate. Isocitrate + NADP+ <=> Oxalosuccinate + NADPH + H+ (R01899, EC 1.1.1.42). Catalysed by isocitrate dehydrogenase: L483_22465, L483_22470. Then: Oxalosuccinate <=> 2-Oxoglutarate + CO2 (R00268, EC 1.1.1.42). Catalysed by isocitrate dehydrogenase: L483_22465, L483_22470. Alternatively: Isocitrate + NADP+ <=> 2-Oxoglutarate + CO2 + NADPH + H+ (R00267, EC 1.1.1.42). Catalysed by isocitrate dehydrogenase: L483_22465, L483_22470.

Proline biosynthesis, glutamate => proline (module M00015, complete in this genome):
1) L-Glutamate => L-Glutamyl 5-phosphate. ATP + L-Glutamate <=> ADP + L-Glutamyl 5-phosphate (R00239, EC 2.7.2.11). Catalysed by glutamate 5-kinase: L483_03510.
2) L-Glutamyl 5-phosphate => L-Glutamate 5-semialdehyde. L-Glutamate 5-semialdehyde + Orthophosphate + NADP+ <=> L-Glutamyl 5-phosphate + NADPH + H+ (R03313, EC 1.2.1.41). Catalysed by glutamate-5-semialdehyde dehydrogenase: proA (L483_29195).
3) L-Glutamate 5-semialdehyde => (S)-1-Pyrroline-5-carboxylate. L-Glutamate 5-semialdehyde <=> (S)-1-Pyrroline-5-carboxylate + H2O (R03314). Non-enzymatic.
4) (S)-1-Pyrroline-5-carboxylate => L-Proline. L-Proline + NADP+ <=> (S)-1-Pyrroline-5-carboxylate + NADPH + H+ (R01251, EC 1.5.1.2). Catalysed by pyrroline-5-carboxylate reductase: L483_19580, L483_30620.

Arginine biosynthesis, ornithine => arginine (module M00844, complete in this genome):
1) Carbamoyl phosphate + L-Ornithine => L-Citrulline. Carbamoyl phosphate + L-Ornithine <=> Orthophosphate + L-Citrulline (R01398, EC 2.1.3.3). Catalysed by ornithine carbamoyltransferase: L483_04850, L483_26070.
2) L-Citrulline + L-Aspartate => N-(L-Arginino)succinate. ATP + L-Citrulline + L-Aspartate <=> AMP + Diphosphate + N-(L-Arginino)succinate (R01954, EC 6.3.4.5). Catalysed by argininosuccinate synthase: L483_26020.
3) N-(L-Arginino)succinate => L-Arginine + Fumarate. N-(L-Arginino)succinate <=> Fumarate + L-Arginine (R01086, EC 4.3.2.1). Catalysed by argininosuccinate lyase: L483_00615.

Cysteine biosynthesis, serine => cysteine (module M00021, complete in this genome):
1) L-Serine => O-Acetyl-L-serine. L-Serine + Acetyl-CoA <=> O-Acetyl-L-serine + CoA (R00586, EC 2.3.1.30). Catalysed by serine O-acetyltransferase: L483_00875, L483_04250, L483_17785, L483_25915.
2) O-Acetyl-L-serine + Hydrogen sulfide => L-Cysteine. O-Acetyl-L-serine + Hydrogen sulfide <=> L-Cysteine + Acetate (R00897, EC 2.5.1.47). Catalysed by cysteine synthase: L483_24950.

Methionine biosynthesis, aspartate => homoserine => methionine (module M00017, partly present):
1) L-Aspartate => 4-Phospho-L-aspartate. Reaction R00480 (L483_24440), as in step 1 of module M00016.
2) 4-Phospho-L-aspartate => L-Aspartate 4-semialdehyde. Reaction R02291 (L483_07265), as in step 2 of module M00016.
3) L-Aspartate 4-semialdehyde => L-Homoserine. Reaction R01773 (L483_05230), as in step 3 of module M00018. Alternatively: Reaction R01775 (L483_05230), as in step 3 of module M00018.
4) L-Homoserine => O-Succinyl-L-homoserine. Succinyl-CoA + L-Homoserine <=> CoA + O-Succinyl-L-homoserine (R01777, EC 2.3.1.46). Catalysed by homoserine O-acetyltransferase/O-succinyltransferase: metX (L483_30630).
5) O-Succinyl-L-homoserine => L-Cystathionine. Reaction R03260. No gene is listed for this step.
6) From the product of step 3: L-Homoserine => O-Phospho-L-homoserine. Reaction R01771 (L483_00245), as in step 4 of module M00018.
7) O-Phospho-L-homoserine => L-Cystathionine. Reaction R13363. No gene is listed for this step.
8) L-Cystathionine => L-Homocysteine. Reaction R01286. No gene is listed for this step.
9) L-Homocysteine => L-Methionine. 5-Methyltetrahydrofolate + L-Homocysteine <=> Tetrahydrofolate + L-Methionine (R00946, EC 2.1.1.13). Catalysed by 5-methyltetrahydrofolate--homocysteine methyltransferase: metH (L483_09640). Alternatively: 5-Methyltetrahydropteroyltri-L-glutamate + L-Homocysteine <=> Tetrahydropteroyltri-L-glutamate + L-Methionine (R04405, EC 2.1.1.14). Catalysed by 5-methyltetrahydropteroyltriglutamate--homocysteine methyltransferase: L483_11185, L483_27680.

Tyrosine biosynthesis, chorismate => HPP => tyrosine (module M00025, partly present):
1) Chorismate => Prephenate. Reaction R01715 (L483_06370), as in step 1 of module M00024.
2) Prephenate => 3-(4-Hydroxyphenyl)pyruvate. Prephenate + NAD+ <=> 3-(4-Hydroxyphenyl)pyruvate + CO2 + NADH + H+ (R01728, EC 1.3.1.12). Catalysed by cyclohexadieny/prephenate dehydrogenase / 3-phosphoshikimate 1-carboxyvinyltransferase: L483_06375.
3) 3-(4-Hydroxyphenyl)pyruvate => L-Tyrosine. L-Tyrosine + 2-Oxoglutarate <=> 3-(4-Hydroxyphenyl)pyruvate + L-Glutamate (R00734, EC 2.6.1.1, 2.6.1.57, 2.6.1.9). Catalysed by aspartate aminotransferase: L483_19525; histidinol-phosphate aminotransferase: L483_04710, L483_23420; aromatic-amino-acid transaminase: L483_07160, L483_18815.

Isoleucine biosynthesis, pyruvate => 2-oxobutanoate (module M00535, partly present):
1) Pyruvate => (R)-2-Methylmalate. Reaction R07399. No gene is listed for this step.
2) (R)-2-Methylmalate => 2-Methylmaleate. (R)-2-Methylmalate <=> 2-Methylmaleate + H2O (R03896, EC 4.2.1.35). Catalysed by 3-isopropylmalate/(R)-2-methylmalate dehydratase large subunit: L483_07245, L483_16770; 3-isopropylmalate/(R)-2-methylmalate dehydratase small subunit: L483_07250, L483_16765.
3) 2-Methylmaleate => D-erythro-3-Methylmalate. 2-Methylmaleate + H2O <=> D-erythro-3-Methylmalate (R03898, EC 4.2.1.35). Catalysed by 3-isopropylmalate/(R)-2-methylmalate dehydratase large subunit: L483_07245, L483_16770; 3-isopropylmalate/(R)-2-methylmalate dehydratase small subunit: L483_07250, L483_16765.
4) D-erythro-3-Methylmalate => 2-Oxobutanoate. 2-Oxobutanoate + CO2 + NADH + H+ <=> D-erythro-3-Methylmalate + NAD+ (R00994, EC 1.1.1.85). Catalysed by 3-isopropylmalate dehydrogenase: L483_07260.

Further reactions:
* N-Acetyl-L-citrulline => L-Citrulline. N-Acetyl-L-citrulline + H2O <=> Acetate + L-Citrulline (R09107, EC 3.5.1.16). Catalysed by acetylornithine deacetylase: L483_18700, L483_31100.
* L-Threonine => 2-Oxobutanoate. L-Threonine <=> 2-Oxobutanoate + Ammonia (R00996, EC 4.3.1.19). Catalysed by threonine dehydratase: L483_17520, L483_18085, L483_30880; L-serine/L-threonine ammonia-lyase: L483_12875.
* L-Methionine => S-Adenosyl-L-methionine. Orthophosphate + Diphosphate + S-Adenosyl-L-methionine <=> ATP + L-Methionine + H2O (R00177, EC 2.5.1.6). Catalysed by S-adenosylmethionine synthetase: L483_29985.
* S-Adenosyl-L-homocysteine => S-Ribosyl-L-homocysteine. S-Adenosyl-L-homocysteine + H2O <=> S-Ribosyl-L-homocysteine + Adenine (R00194, EC 3.2.2.9). Catalysed by adenosylhomocysteine nucleosidase: L483_17405.
* L-Cystathionine => L-Cysteine. L-Cystathionine + H2O <=> L-Cysteine + Ammonia + 2-Oxobutanoate (R01001, EC 4.4.1.1). Catalysed by cystathionine gamma-lyase: L483_25075.
* D-Fructose 1,6-bisphosphate <=> D-Glyceraldehyde 3-phosphate. D-Fructose 1,6-bisphosphate <=> Glycerone phosphate + D-Glyceraldehyde 3-phosphate (R01068, EC 4.1.2.13). Catalysed by fructose-bisphosphate aldolase, class II: L483_29950.
* L-Arogenate => L-Phenylalanine. L-Arogenate <=> L-Phenylalanine + H2O + CO2 (R00691, EC 4.2.1.51). Catalysed by chorismate mutase / prephenate dehydratase: L483_06370.
* D-Ribose 5-phosphate => 5-Phospho-alpha-D-ribose 1-diphosphate. ATP + D-Ribose 5-phosphate <=> AMP + 5-Phospho-alpha-D-ribose 1-diphosphate (R01049, EC 2.7.6.1). Catalysed by ribose-phosphate pyrophosphokinase: L483_03660.
* L-Aspartate 4-semialdehyde => L-2,4-Diaminobutanoate. L-Glutamate + L-Aspartate 4-semialdehyde <=> 2-Oxoglutarate + L-2,4-Diaminobutanoate (R06977, EC 2.6.1.76). Catalysed by diaminobutyrate-2-oxoglutarate transaminase: L483_23465.
* Pyruvate => Oxaloacetate. ATP + Pyruvate + HCO3- <=> ADP + Orthophosphate + Oxaloacetate (R00344, EC 6.4.1.1). Catalysed by pyruvate carboxylase subunit A: L483_31870; pyruvate carboxylase subunit B: L483_31865.
* 3-Methyl-2-oxobutanoic acid => alpha-Isopropylmalate. alpha-Isopropylmalate + CoA <=> Acetyl-CoA + 3-Methyl-2-oxobutanoic acid + H2O (R01213, EC 2.3.3.13). Catalysed by 2-isopropylmalate synthase: L483_04975.
* alpha-Isopropylmalate => (2R,3S)-3-Isopropylmalate. (2R,3S)-3-Isopropylmalate <=> alpha-Isopropylmalate (R10170, EC 4.2.1.33). Catalysed by 3-isopropylmalate/(R)-2-methylmalate dehydratase large subunit: L483_07245, L483_16770; 3-isopropylmalate/(R)-2-methylmalate dehydratase small subunit: L483_07250, L483_16765.
* (2R,3S)-3-Isopropylmalate => 4-Methyl-2-oxopentanoate. (2R,3S)-3-Isopropylmalate + NAD+ <=> 4-Methyl-2-oxopentanoate + CO2 + NADH + H+ (R10052, EC 1.1.1.85). Catalysed by 3-isopropylmalate dehydrogenase: L483_07260.
* L-Aspartate <=> Oxaloacetate. L-Aspartate + 2-Oxoglutarate <=> Oxaloacetate + L-Glutamate (R00355, EC 2.6.1.1). Catalysed by aspartate aminotransferase: L483_19525.
* L-Aspartate => L-Asparagine. ATP + L-Aspartate + L-Glutamine + H2O <=> AMP + Diphosphate + L-Asparagine + L-Glutamate (R00578, EC 6.3.5.4). Catalysed by asparagine synthase (glutamine-hydrolysing): L483_06280.
* L-Glutamate => L-Glutamine. ATP + L-Glutamate + Ammonia <=> ADP + Orthophosphate + L-Glutamine (R00253, EC 6.3.1.2). Catalysed by glutamine synthetase: L483_08645, L483_16945, L483_17725, L483_19190, L483_24340, L483_24825, glnA (L483_30385), L483_31085, L483_31090, L483_31635.
* L-Glutamine => L-Glutamate. 2 L-Glutamate + NADP+ <=> L-Glutamine + 2-Oxoglutarate + NADPH + H+ (R00114, EC 1.4.1.13). Catalysed by glutamate synthase (NADPH) large chain: gltB (L483_30525); glutamate synthase (NADPH) small chain: L483_30520.
* L-Threonine <=> Glycine. L-Threonine <=> Glycine + Acetaldehyde (R00751, EC 4.1.2.48). Catalysed by threonine aldolase: L483_01635.
* Glycine <=> L-Serine. 5,10-Methylenetetrahydrofolate + Glycine + H2O <=> Tetrahydrofolate + L-Serine (R00945, EC 2.1.2.1). Catalysed by glycine hydroxymethyltransferase: glyA (L483_01640), glyA (L483_03410), glyA (L483_11005).
* L-Serine => Pyruvate. L-Serine <=> Pyruvate + Ammonia (R00220, EC 4.3.1.17, 4.3.1.19). Catalysed by L-serine dehydratase: L483_01515, L483_04805, L483_17745; threonine dehydratase: L483_17520, L483_18085, L483_30880; L-serine/L-threonine ammonia-lyase: L483_12875.
* L-Ornithine => L-Proline. L-Ornithine <=> L-Proline + Ammonia (R00671, EC 4.3.1.12). Catalysed by ornithine cyclodeaminase: L483_18510.
* 2-Oxoglutarate <=> L-Glutamate. L-Alanine + 2-Oxoglutarate <=> Pyruvate + L-Glutamate (R00258, EC 2.6.1.2). Catalysed by alanine-synthesizing transaminase: L483_06875.
* (S)-1-Pyrroline-5-carboxylate => L-Proline. L-Proline + NAD+ <=> (S)-1-Pyrroline-5-carboxylate + NADH + H+ (R01248, EC 1.5.1.2). Catalysed by pyrroline-5-carboxylate reductase: L483_19580, L483_30620.
* O-Phospho-L-serine => L-Cysteine. O-Phospho-L-serine + Hydrogen sulfide <=> L-Cysteine + Orthophosphate (R07274, EC 2.5.1.47). Catalysed by cysteine synthase: L483_24950.
* L-Phenylalanine => L-Tyrosine. Tetrahydrobiopterin + L-Phenylalanine + Oxygen <=> Dihydrobiopterin + L-Tyrosine + H2O (R01795, EC 1.14.16.1). Catalysed by phenylalanine-4-hydroxylase: phhA (L483_24525).
* O-Acetyl-L-serine => S-Sulfo-L-cysteine. O-Acetyl-L-serine + Thiosulfate <=> S-Sulfo-L-cysteine + Acetate (R03132, EC 2.5.1.144). Catalysed by S-sulfo-L-cysteine synthase (O-acetyl-L-serine-dependent): L483_05840.
* L-Histidinol => L-Histidine. L-Histidinol + 2 NAD+ + H2O <=> L-Histidine + 2 NADH + 2 H+ (R01158, EC 1.1.1.23). Catalysed by histidinol dehydrogenase: L483_04705.
* L-Leucine <=> 4-Methyl-2-oxopentanoate. L-Leucine + 2-Oxoglutarate <=> 4-Methyl-2-oxopentanoate + L-Glutamate (R01090, EC 2.6.1.42). Catalysed by branched-chain amino acid aminotransferase: L483_18420.

Modules complete in this genome:
* Valine/isoleucine biosynthesis, pyruvate => valine / 2-oxobutanoate => isoleucine (M00019)
* Serine biosynthesis, glycerate-3P => serine (M00020)
* Cysteine biosynthesis, serine => cysteine (M00021)
* Shikimate pathway, phosphoenolpyruvate + erythrose-4P => chorismate (M00022)
* Tryptophan biosynthesis, chorismate => tryptophan (M00023)
* Phenylalanine biosynthesis, chorismate => phenylpyruvate => phenylalanine (M00024)
* Histidine biosynthesis, PRPP => histidine (M00026)
* Ornithine biosynthesis, glutamate => ornithine (M00028)
* Tyrosine biosynthesis, chorismate => arogenate => tyrosine (M00040)
* Citrate cycle, first carbon oxidation, oxaloacetate => 2-oxoglutarate (M00010)
* Glycolysis, core module involving three-carbon compounds (M00002)
* PRPP biosynthesis, ribose-5P => PRPP (M00005)
* Pentose phosphate pathway, non-oxidative phase, fructose-6P => ribose-5P (M00007)
* Proline biosynthesis, glutamate => proline (M00015)
* Lysine biosynthesis, succinyl-DAP pathway, aspartate => lysine (M00016)
* Threonine biosynthesis, aspartate => homoserine => threonine (M00018)
* Isoleucine biosynthesis, threonine => 2-oxobutanoate => isoleucine (M00570)
* Leucine biosynthesis, 2-oxoisovalerate => 2-oxoisocaproate (M00432)
* Arginine biosynthesis, ornithine => arginine (M00844)
